Ascorbate and aldarate metabolism - Actinoplanes sp. OR16
KEGG pathway acte00053
Organism: Actinoplanes sp. OR16 (Prokaryotes > Bacteria > Actinomycetota > Actinoplanes)
The steps and any description are KEGG's general ones. This genome's genes are matched to them by orthology.
Only part of this genome's gene assignments is listed here.
Class: Metabolism > Carbohydrate metabolism

Reactions:
  L-Ribulose 5-phosphate <=> D-Xylulose 5-phosphate (R05850, EC 5.1.3.4). Catalysed by L-ribulose-5-phosphate 4-epimerase: ulaF (ACTI_47940).
  D-Glucuronolactone <=> D-Glucarate. D-Glucuronolactone + NAD+ + 2 H2O <=> D-Glucarate + NADH + H+ (R02957, EC 1.2.1.3). Catalysed by aldehyde dehydrogenase (NAD+): ACTI_14680, ACTI_41620.
  D-Glucarate <=> 5-Dehydro-4-deoxy-D-glucarate. D-Glucarate <=> 5-Dehydro-4-deoxy-D-glucarate + H2O (R02752, EC 4.2.1.40). Catalysed by glucarate dehydratase: ACTI_84730.
  5-Dehydro-4-deoxy-D-glucarate <=> 2,5-Dioxopentanoate. 5-Dehydro-4-deoxy-D-glucarate <=> 2,5-Dioxopentanoate + H2O + CO2 (R02279, EC 4.2.1.41). Catalysed by 5-dehydro-4-deoxyglucarate dehydratase: ACTI_84740.
  2,5-Dioxopentanoate <=> 2-Oxoglutarate. 2,5-Dioxopentanoate + NADP+ + H2O <=> 2-Oxoglutarate + NADPH + H+ (R00264, EC 1.2.1.26, 1.2.1.3). Catalysed by aldehyde dehydrogenase (NAD+): ACTI_14680, ACTI_41620; 2,5-dioxopentanoate dehydrogenase: ACTI_77910.
  D-Glucarate <=> 2-Dehydro-3-deoxy-D-glucarate. D-Glucarate <=> 2-Dehydro-3-deoxy-D-glucarate + H2O (R08056, EC 4.2.1.40). Catalysed by glucarate dehydratase: ACTI_84730.
